A KEGG organism pathway
Organism: Aeromonas sp. 1805 (Prokaryotes > Bacteria > other Gammaproteobacteria > Aeromonas)
Projected from a reference pathway through KEGG orthologs, so not all of it need apply to this organism.

Reactions:
  Acetyl-CoA <=> Acetoacetyl-CoA. 2 Acetyl-CoA <=> CoA + Acetoacetyl-CoA (R00238, EC 2.3.1.9). Catalysed by acetyl-CoA C-acetyltransferase: E5E96_19280.
  Succinate <=> Fumarate. Quinone + Succinate <=> Hydroquinone + Fumarate (R02164, EC 1.3.5.1). Catalysed by succinate dehydrogenase flavoprotein subunit: sdhA (E5E96_17325); succinate dehydrogenase iron-sulfur subunit: E5E96_17330; succinate dehydrogenase cytochrome b subunit: sdhC (E5E96_17315); succinate dehydrogenase membrane anchor subunit: sdhD (E5E96_17320); succinate dehydrogenase flavoprotein subunit: frdA (E5E96_01555); succinate dehydrogenase iron-sulfur subunit: E5E96_01560.
  Butanal => Butanoyl-CoA. Butanal + CoA + NAD+ <=> Butanoyl-CoA + NADH + H+ (R01172, EC 1.2.1.10). Catalysed by acetaldehyde dehydrogenase (acetylating): E5E96_14170; acetaldehyde dehydrogenase / alcohol dehydrogenase: adhE (E5E96_20790).
  Crotonoyl-CoA => Butanoyl-CoA. Butanoyl-CoA + NAD+ <=> Crotonoyl-CoA + NADH + H+ (R01171, EC 1.3.1.44). Catalysed by enoyl-[acyl-carrier protein] reductase / trans-2-enoyl-CoA reductase (NAD+): E5E96_07120, E5E96_20855.
  Crotonoyl-CoA <=> (S)-3-Hydroxybutanoyl-CoA. (S)-3-Hydroxybutanoyl-CoA <=> Crotonoyl-CoA + H2O (R03026, EC 4.2.1.17). Catalysed by 3-hydroxyacyl-CoA dehydrogenase / enoyl-CoA hydratase / 3-hydroxybutyryl-CoA epimerase: fadJ (E5E96_19215); 3-hydroxyacyl-CoA dehydrogenase / enoyl-CoA hydratase / 3-hydroxybutyryl-CoA epimerase / enoyl-CoA isomerase: fadB (E5E96_07900).
  (S)-3-Hydroxybutanoyl-CoA <=> Acetoacetyl-CoA. (S)-3-Hydroxybutanoyl-CoA + NAD+ <=> Acetoacetyl-CoA + NADH + H+ (R01975, EC 1.1.1.35). Catalysed by 3-hydroxyacyl-CoA dehydrogenase / enoyl-CoA hydratase / 3-hydroxybutyryl-CoA epimerase: fadJ; 3-hydroxyacyl-CoA dehydrogenase / enoyl-CoA hydratase / 3-hydroxybutyryl-CoA epimerase / enoyl-CoA isomerase: fadB.
  (S)-3-Hydroxybutanoyl-CoA <=> (R)-3-Hydroxybutanoyl-CoA (R03276, EC 5.1.2.3). Catalysed by 3-hydroxyacyl-CoA dehydrogenase / enoyl-CoA hydratase / 3-hydroxybutyryl-CoA epimerase: fadJ; 3-hydroxyacyl-CoA dehydrogenase / enoyl-CoA hydratase / 3-hydroxybutyryl-CoA epimerase / enoyl-CoA isomerase: fadB.
  (R)-3-Hydroxybutanoyl-CoA <=> Acetoacetyl-CoA. (R)-3-Hydroxybutanoyl-CoA + NADP+ <=> Acetoacetyl-CoA + NADPH + H+ (R01977, EC 1.1.1.36). Catalysed by acetoacetyl-CoA reductase: E5E96_17455.
  (R)-3-Hydroxybutanoyl-CoA <=> Poly-beta-hydroxybutyrate. n (R)-3-Hydroxybutanoyl-CoA <=> Poly-beta-hydroxybutyrate + n CoA (R04254, EC 2.3.1.304). Catalysed by poly[(R)-3-hydroxyalkanoate] polymerase subunit PhaC: phaC (E5E96_17805).

Other genes on the map:
  E5E96_01565: fumarate reductase subunit

The pathway described above: Butanoate metabolism - Aeromonas sp. 1805
KEGG pathway aerz00650
Class: Metabolism > Carbohydrate metabolism

Modules complete in this genome:
  GABA (gamma-Aminobutyrate) shunt (M00027)
